Megasphaera_sp__UPII_135-E_SEED_model (LuisSoares/MMinte): Anthocyanin biosynthesis
Organism: Megasphaera sp. UPII 135-E
6 reactions and 1 gene.
The model file names no subsystems; reactions are grouped by the subsystem or pathway that their identifiers have in BiGG, VMH, KEGG or MetaCyc, so a group may be only a fragment of its pathway.

1. hydroxycinnamoyl CoA anthocyanidin 3 5 diglucoside 5 O glucoside 6 O hydroxycinnamoyltransferase, EC 2.3.1.153
   4-Coumaroyl-CoA + Pelargonin <-> CoA + Pelargonidin 3-O-beta-D-glucoside 5-O-(6-coumaroyl-beta-D-glucoside)  (cytosol_0)
   Genes: fig|1000569.4.peg.1390

2. hydroxycinnamoyl CoA anthocyanidin 3 5 diglucoside 5 O glucoside 6 O hydroxycinnamoyltransferase, EC 2.3.1.153
   Caffeoyl-CoA + Cyanin <-> CoA + Cyanidin 3-glucoside 5-caffeoylglucoside  (cytosol_0)
   Genes: fig|1000569.4.peg.1390

3. hydroxycinnamoyl CoA anthocyanidin 3 5 diglucoside 5 O glucoside 6 O hydroxycinnamoyltransferase, EC 2.3.1.153
   Caffeoyl-CoA + Delphin <-> CoA + Delphinidin 3-glucoside 5-caffoyl-glucoside  (cytosol_0)
   Genes: fig|1000569.4.peg.1390

4. hydroxycinnamoyl CoA anthocyanidin 3 5 diglucoside 5 O glucoside 6 O hydroxycinnamoyltransferase, EC 2.3.1.153
   4-Coumaroyl-CoA + Delphin <-> CoA + Delphinidin 3-O-beta-D-glucoside 5-O-(6-coumaroyl-beta-D-glucoside)  (cytosol_0)
   Genes: fig|1000569.4.peg.1390

5. hydroxycinnamoyl CoA anthocyanidin 3 5 diglucoside 5 O glucoside 6 O hydroxycinnamoyltransferase, EC 2.3.1.153
   Caffeoyl-CoA + Pelargonin <-> CoA + Pelargonidin 3-glucoside 5-caffeoylglucoside  (cytosol_0)
   Genes: fig|1000569.4.peg.1390

6. hydroxycinnamoyl CoA anthocyanidin 3 5 diglucoside 5 O glucoside 6 O hydroxycinnamoyltransferase, EC 2.3.1.153
   4-Coumaroyl-CoA + Cyanin <-> CoA + Cyanidin 3-O-beta-D-glucoside 5-O-(6-coumaroyl-beta-D-glucoside)  (cytosol_0)
   Genes: fig|1000569.4.peg.1390